glycine biosynthesis II in Lachnospiraceae bacterium MD335
Subsystem of 1235793.0 (lanl/friendlyNets), a genome-scale metabolic model of Lachnospiraceae bacterium MD335. It holds 3 reactions.
The model file names no subsystems; reactions are grouped by the subsystem or pathway that their identifiers have in BiGG, VMH, KEGG or MetaCyc, so a group may be only a fragment of its pathway.

1. RXN-8629, EC 1.8.1.4
   DIHYDROLIPOYL-GCVH + NAD → PROTEIN-LIPOYLLYSINE + NADH + H+  (cytosol)

2. glycine:H-protein-lipoyllysine oxidoreductase (decarboxylating, acceptor-amino-methylating), EC 1.4.4.2
   Glycine + H+ + PROTEIN-LIPOYLLYSINE → CO2 + AMINOMETHYLDIHYDROLIPOYL-GCVH  (cytosol)

3. [protein]-8-S-aminomethyldihydrolipoyllysine:tetrahydrofolate aminomethyltransferase (ammonia-forming), EC 2.1.2.10
   AMINOMETHYLDIHYDROLIPOYL-GCVH + Tetrahydrofolate → NH3 + 5-10-Methylenetetrahydrofolate + DIHYDROLIPOYL-GCVH  (cytosol)